One subsystem of KBase model GCF_000010125.1, a genome-scale metabolic model of Staphylococcus saprophyticus subsp. saprophyticus ATCC 15305 = NCTC 7292: 8 reactions and 12 genes.
The model file names no subsystems; reactions are grouped by the subsystem or pathway that their identifiers have in BiGG, VMH, KEGG or MetaCyc, so a group may be only a fragment of its pathway.

1. hydrogenase (ubiquinone-8: 2 protons), EC 1.18.99.1
   2 H+ [cytosol] + H2 [cytosol] + Ubiquinone-8 [cytosol] -> 2 H+ [extracellular space] + Ubiquinol-8 [cytosol]
   Genes: SSP_RS08580

2. succinate dehyrdogenase
   FADH2 + Ubiquinone-8 -> FAD + H+ + Ubiquinol-8  (cytosol)
   Genes: (sdhB and sdhA) or SSP_RS08305

3. quinone reductase, EC 1.6.5.2, 1.6.5.3
   NADH + H+ + 2-Demethylmenaquinone 8 -> NAD + 2-Demethylmenaquinol 8  (cytosol)
   Genes: (SSP_RS12345 and SSP_RS09215 and SSP_RS09230) or SSP_RS11960

4. lactate oxidation, EC 1.1.2.3
   L-Lactate + Ubiquinone-8 -> Pyruvate + Ubiquinol-8  (cytosol)
   Genes: SSP_RS05140 and SSP_RS01215

5. NADH dehydrogenase (menaquinone-8 & 0 protons), EC 1.6.5.3
   NADH + H+ + Menaquinone 8 -> NAD + Menaquinol 8  (cytosol)
   Genes: (SSP_RS12345 and SSP_RS09215 and SSP_RS09230) or SSP_RS11960

6. cytochrome oxidase bd (menaquinol-8: 2 protons)
   0.5 O2 [cytosol] + 2 H+ [cytosol] + Menaquinol 8 [cytosol] -> H2O [cytosol] + 2 H+ [extracellular space] + Menaquinone 8 [cytosol]
   Genes: SSP_RS08580 or SSP_RS08575 or SSP_RS08305

7. glycerol-3-phosphate dehydrogenase (menaquinone-8), EC 1.1.99.5
   Glycerol-3-phosphate + Menaquinone 8 -> Glycerone-phosphate + Menaquinol 8  (cytosol)
   Genes: SSP_RS07400

8. L-Lactate dehydrogenase (menaquinone), EC 1.1.2.3
   L-Lactate + Menaquinone 8 -> Pyruvate + Menaquinol 8  (cytosol)
   Genes: SSP_RS05140 and SSP_RS01215

Subsystem: Oxidative Phosphorylation